Valine, leucine and isoleucine degradation in Chlamydia trachomatis E/SW3
Subsystem of Path2Models BMID000000142535, a genome-scale metabolic model of Chlamydia trachomatis E/SW3. It holds 14 reactions and 10 genes.
The model assigns no subsystems; reactions are grouped by the KEGG pathway of their KEGG reaction, so a group may be only a fragment of its pathway. Arrows are two-way because the pipeline did not curate directions.

1. R07600, EC 1.2.4.4
   H(+) + [Dihydrolipoyllysine-residue (2-methylpropanoyl)transferase] S-(2-methylpropanoyl)dihydrolipoyllysine + Thiamine diphosphate <=> 2-Methyl-1-hydroxypropyl-TPP + Enzyme N6-(lipoyl)lysine  (intracellular)
   Genes: ESW3_3451
   KEGG R07600

2. R07599, EC 1.2.4.4
   2 H(+) + 3-methyl-2-oxobutanoate + Thiamine diphosphate <=> CO(2) + 2-Methyl-1-hydroxypropyl-TPP  (intracellular)
   Genes: ESW3_3451
   KEGG R07599

3. R07603, EC 1.2.4.4
   2 H(+) + (S)-3-methyl-2-oxovalerate + Thiamine diphosphate <=> CO(2) + 2-Methyl-1-hydroxybutyl-TPP  (intracellular)
   Genes: ESW3_3451 or ESW3_5671
   KEGG R07603

4. R07604, EC 1.2.4.4
   H(+) + [Dihydrolipoyllysine-residue (2-methylpropanoyl)transferase] S-(2-methylbutanoyl)dihydrolipoyllysine + Thiamine diphosphate <=> 2-Methyl-1-hydroxybutyl-TPP + Enzyme N6-(lipoyl)lysine  (intracellular)
   Genes: ESW3_3451 or ESW3_5671
   KEGG R07604

5. enzyme N6-(dihydrolipoyl)lysine:NAD+ oxidoreductase, EC 1.8.1.4
   H(+) + NADH(2-) + Enzyme N6-(lipoyl)lysine <=> dihydrolipoylprotein + NAD(+)  (intracellular)
   Genes: ESW3_5671 or ESW3_0551 or ESW3_0561 or ESW3_4061 or ESW3_3451 or ESW3_2471 or ESW3_2481 or ESW3_2491
   KEGG R07618

6. (S)-2-methylbutanoyl-CoA:enzyme N6-(dihydrolipoyl)lysine S-(2-methylbutanoyl)transferase, EC 2.3.1.168
   dihydrolipoylprotein + 2-methylbutanoyl-CoA <=> CoA + [Dihydrolipoyllysine-residue (2-methylpropanoyl)transferase] S-(2-methylbutanoyl)dihydrolipoyllysine  (intracellular)
   Genes: ESW3_3451 or ESW3_5671
   KEGG R03174

7. (3R)-beta-leucine:NAD+ oxidoreductase(deaminating), EC 1.4.1.9
   H2O + (3R)-beta-leucine zwitterion + NAD(+) <=> H(+) + NADH(2-) + NH4(+) + 3-oxo-4-methylpentanoate  (intracellular)
   Genes: ESW3_7851
   KEGG R03960

8. L-leucine:NAD+ oxidoreductase (deaminating), EC 1.4.1.9
   H(+) + NADH(2-) + NH4(+) + 4-methyl-2-oxopentanoate <=> L-leucine zwitterion + H2O + NAD(+)  (intracellular)
   Genes: ESW3_7851 or MetaCyc_GJU4_822_MONOMER
   KEGG R01088

9. L-Leucine:2-oxoglutarate aminotransferase, EC 2.6.1.42, 2.6.1.6, 2.6.1.67
   4-methyl-2-oxopentanoate + L-glutamate <=> L-leucine zwitterion + 2-oxoglutarate  (intracellular)
   Genes: ESW3_7851
   KEGG R01090

10. L-Valine:2-oxoglutarate aminotransferase, EC 2.6.1.42, 2.6.1.6
   3-methyl-2-oxobutanoate + L-glutamate <=> L-valine zwitterion + 2-oxoglutarate  (intracellular)
   Genes: ESW3_7851
   KEGG R01214

11. L-Isoleucine:2-oxoglutarate aminotransferase, EC 2.6.1.42, 2.6.1.67
   2-oxoglutarate + L-isoleucine zwitterion <=> (S)-3-methyl-2-oxovalerate + L-glutamate  (intracellular)
   Genes: ESW3_7851
   KEGG R02199

12. L-Valine:NAD+ oxidoreductase(deaminating), EC 1.4.1.23, 1.4.1.9
   H(+) + NADH(2-) + NH4(+) + 3-methyl-2-oxobutanoate <=> L-valine zwitterion + H2O + NAD(+)  (intracellular)
   Genes: ESW3_7851
   KEGG R01434

13. R07602, EC 1.2.4.4
   H(+) + [Dihydrolipoyllysine-residue (2-methylpropanoyl)transferase] S-(3-methylbutanoyl)dihydrolipoyllysine + Thiamine diphosphate <=> 3-Methyl-1-hydroxybutyl-TPP + Enzyme N6-(lipoyl)lysine  (intracellular)
   Genes: ESW3_3451
   KEGG R07602

14. R07601, EC 1.2.4.4
   2 H(+) + 4-methyl-2-oxopentanoate + Thiamine diphosphate <=> CO(2) + 3-Methyl-1-hydroxybutyl-TPP  (intracellular)
   Genes: ESW3_3451
   KEGG R07601

Genes: ESW3_5671, ESW3_0551, ESW3_0561, ESW3_4061, ESW3_3451, ESW3_2471, ESW3_2481, ESW3_2491, ESW3_7851, MetaCyc_GJU4_822_MONOMER